EMBL GEMs Acetoanaerobium sticklandii DSM 519, a genome-scale metabolic model of Acetoanaerobium sticklandii DSM 519: subsystems with one or two reactions
The model file names no subsystems; reactions are grouped by the subsystem or pathway that their identifiers have in BiGG, VMH, KEGG or MetaCyc, so a group may be only a fragment of its pathway.

Benzoate degradation
1. 3-oxoadipyl-CoA thiolase, EC 2.3.1.174
   Coenzyme A + 3-Oxoadipyl-CoA → Acetyl-CoA + Succinyl-CoA  (cytosol)
   Genes: WP_013361347.1

Aminosugars metabolism
1. Phosphoacetylglucosamine mutase, EC 5.4.2.3
   N-Acetyl-D-glucosamine 6-phosphate ⇌ N-Acetyl-D-glucosamine 1-phosphate  (cytosol)

Fatty Acid Degradation
1. Acyl-CoA dehydrogenase (butanoyl-CoA), EC 1.3.99.2
   Crotonoyl-CoA + H+ + Nicotinamide adenine dinucleotide - reduced → Butanoyl-CoA + Nicotinamide adenine dinucleotide  (cytosol)
   Genes: WP_013361348.1
2. Acyl-CoA dehydrogenase (hexanoyl-CoA), EC 1.3.1.44
   H+ + Trans-Hex-2-enoyl-CoA + Nicotinamide adenine dinucleotide - reduced → Hexanoyl-CoA (n-C6:0CoA) + Nicotinamide adenine dinucleotide  (cytosol)
   Genes: WP_013361348.1

Propanoate metabolism
1. Acetyl-CoA synthase (propionate), EC 6.2.1.17
   ATP + Coenzyme A + Propionate (n-C3:0) → AMP + Propanoyl-CoA + Diphosphate  (cytosol)
2. Propionyl-CoA carboxylase, EC 6.4.1.3
   ATP + Bicarbonate + Propanoyl-CoA → ADP + H+ + (S)-Methylmalonyl-CoA + Phosphate  (cytosol)
   Genes: WP_013361160.1 and WP_013361162.1

Nucleotides
1. Adenylate kinase (d form)
   DAMP + DATP ⇌ 2 DADP  (cytosol)
   Genes: WP_041487204.1

Thiamine metabolism
1. 4 amino 5 hydroxymethyl 2 methylpyrimidine synthetase
   5-amino-1-(5-phospho-D-ribosyl)imidazole + 2 H+ → 4-Amino-5-hydroxymethyl-2-methylpyrimidine + Glycolaldehyde + Phosphate  (cytosol)
   Genes: WP_013362219.1

Tryptophan metabolism
1. Aldehyde dehydrogenase (indole-3-acetaldehyde, NAD), EC 1.2.1.3
   H2O + Nicotinamide adenine dinucleotide + Indole 3 acetaldehyde → 2 H+ + Nicotinamide adenine dinucleotide - reduced + Indole 3 acetate  (cytosol)
   Genes: WP_013361121.1
2. Tryptophan transaminase, EC 2.6.1.27
   2-Oxoglutarate + L-Tryptophan ⇌ L-Glutamate + Indolepyruvate  (cytosol)
   Genes: WP_013360306.1 or WP_013362144.1

Starch metabolism
1. Amylose hydrolysis by alpha-1,4-amylase
   199 H2O + Amylose (n=300 repeat units, alpha-1,4-glc) → 100 D-Glucose + 100 Maltose  (extracellular space)
   Genes: WP_013360397.1

Phenylalanine, tyrosine and tryptophan biosynthesis
1. Anthranilate synthase 2, EC 4.1.3.27
   Chorismate + Ammonium → Anthranilate + H+ + H2O + Pyruvate  (cytosol)
   Genes: WP_013362206.1 and WP_013362207.1

Aromatic Compound degradation
1. Benzoate CoA ligase, EC 6.2.1.25
   ATP + Coenzyme A + 4 H+ + Benzoate → AMP + Diphosphate + Benzoyl-CoA  (cytosol)
2. Benzoylsuccinyl-CoA thiolase
   Coenzyme A + 4 H+ + O-Succinylbenzoyl-CoA ⇌ Succinyl-CoA + Benzoyl-CoA  (cytosol)

Vitamins and Cofactor Biosynthesis
1. Oxygen Independent coproporphyrinogen-III oxidase
   2 S-Adenosyl-L-methionine + Coproporphyrinogen III + 2 Nicotinamide adenine dinucleotide phosphate - reduced + 2 Ferredoxin (oxidized form 4:2) → 2 CO2 + 2 5'-Deoxyadenosine + 2 H+ + 2 L-Methionine + 2 Nicotinamide adenine dinucleotide phosphate + Protoporphyrinogen IX + 2 Ferredoxin (reduced form 4:2)  (cytosol)
   Genes: WP_013361134.1
2. 2C-methyl-D-erythritol 2,4 cyclodiphosphate dehydratase
   2-C-methyl-D-erythritol 2,4-cyclodiphosphate + H+ + Ferredoxin (reduced form 4:2) → 1-hydroxy-2-methyl-2-(E)-butenyl 4-diphosphate + H2O + Ferredoxin (oxidized form 4:2)  (cytosol)
   Genes: WP_013361909.1

Membrane bioenergetics
1. Menauinol oxidase  72 protons
   4 H+ [cytosol] + 0.5 O2 [cytosol] + Menaquinol 7 [cytosol] → H2O [cytosol] + 4 H+ [extracellular space] + Menaquinone 7 [cytosol]
2. NADH dehydrogenase  Menaquinone 7  no proton
   H+ + Nicotinamide adenine dinucleotide - reduced + Menaquinone 7 → Nicotinamide adenine dinucleotide + Menaquinol 7  (cytosol)
   Genes: WP_013361632.1

Folate biosynthesis
1. Dihydroneopterin aldolase
   Dihydroneopterin → Glycolaldehyde + 2 Amino 4 hydroxy 6 hydroxymethyl 7 8 dihydropteridine  (cytosol)
   Genes: WP_013361972.1
2. Dihydropteroate synthase
   4-Aminobenzoate + 2 Amino 4 hydroxy 6 hydroxymethyl 7 8 dihydropteridine → Dihydropteroate + H2O  (cytosol)
   Genes: WP_013361973.1

Phenylacetyl-CoA pathway
1. 1,2-Dihydroxy-1,2-dihydrophenylacetyl-CoA Hydratase/Isomerase/Ketothiolase complex
   Coenzyme A + 2 H2O + 1,2-Dihydroxy-1,2-dihydrophenylacetyl-CoA → (3S)-3-Hydroxyadipyl-CoA + Acetyl-CoA + H+ + H2  (cytosol)

Riboflavin metabolism
1. GTP cyclohydrolase II
   GTP + 3 H2O → Formate + 2 H+ + Diphosphate + 2 5 Diamino 6 hydroxy 4 5 phosphoribosylamino pyrimidine  (cytosol)
   Genes: WP_013360635.1
2. Diaminohydroxyphosphoribosylaminopyrimidine deaminase
   H+ + H2O + 2 5 Diamino 6 hydroxy 4 5 phosphoribosylamino pyrimidine → 5-Amino-6-(5'-phosphoribosylamino)uracil + Ammonium  (cytosol)
   Genes: WP_013360633.1

Methane metabolism
1. Formate dehydrogenase, EC 1.2.1.2
   Formate + Nicotinamide adenine dinucleotide → CO2 + Nicotinamide adenine dinucleotide - reduced  (cytosol)
   Genes: WP_013361055.1 and WP_013361652.1

Carbohydrates and related molecules
1. FORAMD, EC 3.5.1.49
   H2O + Formamide → Formate + Ammonium  (cytosol)
2. Methyl cis aconitase
   2-Methylcitrate ⇌ Methylisocitrate  (cytosol)

Glycine, serine and threonine metabolism
1. Glycine-cleavage complex, EC 1.4.4.2
   Glycine + H+ + Lipoylprotein → CO2 + S Aminomethyldihydrolipoylprotein  (cytosol)
   Genes: (WP_013360650.1 and WP_013360651.1 and WP_013360652.1 and WP_013361379.1) or (WP_013360651.1 and WP_013360652.1 and WP_013361379.1 and WP_013361385.1)

One carbon pool by folate
1. Glycine cleavage complex, EC 2.1.2.10
   5,6,7,8-Tetrahydrofolate + S Aminomethyldihydrolipoylprotein → 5,10-Methylenetetrahydrofolate + Ammonium + Dihydrolipolprotein  (cytosol)
   Genes: WP_013360649.1

Glycogen Metabolism
1. Glycogen hydrolysis by samylases
   1124 H2O + Glycogen (n=1500 repeat units) (glc alpha 1,4/6 glc) → 750 D-Glucose + 375 Maltose  (extracellular space)
   Genes: WP_013360397.1

Calvin cycle/Pentose phosphate pathway
1. Glyoxalase I; Ni-dependent, EC 4.4.1.5
   (R)-S-Lactoylglutathione ⇌ Reduced glutathione + Methylglyoxal  (cytosol)
   Genes: WP_013360380.1

Glutathione metabolism
1. Glutathione peridoxase, EC 1.11.1.9
   2 Reduced glutathione + Hydrogen peroxide → Oxidized glutathione + 2 H2O  (cytosol)
   Genes: WP_013361194.1 or WP_013362653.1

Nitrite metabolism
1. Hydroxylamine reductase, EC 1.7.99.1
   2 H+ + Nicotinamide adenine dinucleotide - reduced + Hydroxylamine → H2O + Nicotinamide adenine dinucleotide + Ammonium  (cytosol)
   Genes: WP_013360454.1
2. NTRARz
   Nitrate + Reduced thioredoxin → H2O + Nitrite + Oxidized thioredoxin  (cytosol)
   Genes: WP_013362242.1

Citrate cycle (TCA cycle)
1. Isocitrate dehydrogenase (NAD), EC 1.1.1.41
   Isocitrate + Nicotinamide adenine dinucleotide ⇌ 2-Oxoglutarate + CO2 + Nicotinamide adenine dinucleotide - reduced  (cytosol)
   Genes: WP_013361456.1

Channel-type facilitator
1. Potassium transport out via proton antiport
   Potassium [cytosol] + H+ [extracellular space] → H+ [cytosol] + Potassium [extracellular space]
   Genes: WP_013361399.1 or WP_013361400.1

Starch and sucrose metabolism
1. Alpha glucosidase, EC 3.2.1.20
   H2O + Maltose → 2 D-Glucose  (cytosol)
   Genes: WP_013361428.1

Fructose and mannose metabolism
1. Mannose 1 phosphate guanylyltransferase, EC 2.7.7.13
   GTP + H+ + D-Mannose 1-phosphate → GDP-D-mannose + Diphosphate  (cytosol)
   Genes: WP_013360588.1
2. D sorbitol dehydrogenase  D fructose producing, EC 1.1.1.15
   Nicotinamide adenine dinucleotide + D-Sorbitol → D-Fructose + H+ + Nicotinamide adenine dinucleotide - reduced  (cytosol)
   Genes: WP_013360993.1

1 2 Propanediol Catabolism
1. Methylmalonate-semialdehyde dehydrogenase (propanol), EC 1.2.1.87
   Coenzyme A + Nicotinamide adenine dinucleotide + Propanal ⇌ H+ + Nicotinamide adenine dinucleotide - reduced + Propanoyl-CoA  (cytosol)
   Genes: WP_013360893.1

Sulfur metabolism
1. Metanesulfonate reductase  NADPH2, EC 1.8.2.2
   3 H2O + 3 Nicotinamide adenine dinucleotide phosphate + Methanethiol ⇌ 4 H+ + Methanesulfonate + 3 Nicotinamide adenine dinucleotide phosphate - reduced  (cytosol)
2. PAPSSH, EC 3.6.2.2
   H2O + 3'-Phosphoadenylyl sulfate → 2 H+ + Adenosine 3',5'-bisphosphate + Sulfate  (cytosol)

Nicotinate and nicotinamide metabolism
1. NAPRTase, EC 2.4.2.11
   H+ + Nicotinate + 5-Phospho-alpha-D-ribose 1-diphosphate → Nicotinate D-ribonucleotide + Diphosphate  (cytosol)
   Genes: WP_013360686.1

Biomass and maintenance functions
1. Nucleoside-triphosphatase (ATP), EC 3.6.4.9
   ATP + H2O → ADP + H+ + Phosphate  (cytosol)
   Genes: WP_013360440.1 or WP_013360607.1 or WP_013362005.1
2. ATP maintenance requirement, EC 3.6.1.15, 3.6.1.3, 3.6.1.5
   ATP + H2O → ADP + H+ + Phosphate  (cytosol)
   Genes: none (spontaneous)

Nitrate Reduction Pathway
1. Nitrite Reductase (hydroxylamine forming)
   5 H+ + Nitrite + 2 Ferredoxin (reduced form 4:2) → H2O + 2 Ferredoxin (oxidized form 4:2) + Hydroxylamine  (cytosol)
   Genes: WP_013362239.1 and WP_013362240.1 and WP_013362241.1

Aromatic Acid Breakdown
1. Phenylacetic acid transport via outer membrane porin
   Phenylacetic acid [extracellular space] ⇌ Phenylacetic acid [periplasm]
   Genes: WP_013360756.1

Phenylalanine metabolism
1. Phenylacetyl-CoA oxygenase/reductase
   H2 + O2 + Phenylacetyl-CoA → 1,2-Dihydroxy-1,2-dihydrophenylacetyl-CoA  (cytosol)

Respiration
1. Polyphosphate kinase
   ATP + Diphosphate → ADP + Inorganic triphosphate  (cytosol)
   Genes: WP_013361124.1 or WP_013361832.1
2. Polyphosphate kinase
   ATP + Phosphate → ADP + Diphosphate  (cytosol)
   Genes: WP_013361832.1

CoA Biosynthesis
1. 4'-Phosphopantothenate:L-cysteine ligase, EC 6.3.2.5
   D-4'-Phosphopantothenate + ATP + L-Cysteine → N-((R)-4-Phosphopantothenoyl)-L-cysteine + AMP + H+ + Diphosphate  (cytosol)

Raffinose Metabolism
1. Raffinose hydrolyzing enzyme, EC 3.2.1.26
   H2O + Raffinose → D-Fructose + Melibiose  (cytosol)
   Genes: WP_013361316.1

Alternate Carbon source
1. Raffinose hydrolase, EC 3.2.1.26
   H2O + Raffinose → D-Fructose + Melibiose  (periplasm)
   Genes: WP_013361316.1

Secondary transporters
1. D sorbitol transport in via proton symport
   H+ [extracellular space] + D-Sorbitol [extracellular space] → H+ [cytosol] + D-Sorbitol [cytosol]

Glycogen and sucrose metabolism
1. Sucrose phosphate synthase, EC 2.4.1.14
   D-Fructose 6-phosphate + UDPglucose → H+ + Sucrose 6-phosphate + UDP  (cytosol)

SUC transport
1. Sucrose transport in via ABC transport
   ATP [cytosol] + H2O [cytosol] + Sucrose [extracellular space] → ADP [cytosol] + H+ [cytosol] + Phosphate [cytosol] + Sucrose [cytosol]

Glycine, serine, alanine, and threonine metabolism
1. L-allo-Threonine Aldolase, EC 4.1.2.5
   L-Allo-threonine → Acetaldehyde + Glycine  (cytosol)
   Genes: WP_013360641.1 or WP_013360791.1
2. Threonine aldolase, EC 4.1.2.5
   L-Threonine → Acetaldehyde + Glycine  (cytosol)
   Genes: WP_013360641.1 or WP_013360791.1 or WP_013361509.1

Aminosugar metabolism
1. UDP-N-acetyl-D-glucosamine 2-epimerase (Hydrolysis), EC 5.1.3.7
   H2O + UDP-N-acetyl-D-glucosamine → N-Acetyl-D-mannosamine + H+ + UDP  (cytosol)
   Genes: WP_013360591.1 or WP_013362337.1